One subsystem of Generated from BioCyc Pathway/Genome Database (bernardnguyen/RetSynth), a genome-scale metabolic model of an organism or community that the file does not name: 3 reactions and 2 genes.

1. RXN-14496-CPD-7864/CPD-8674//CPD-15371/ALPHA-GLUCOSE.43., EC 2.3.1.-
   ternatin C5 + 1-O-(4-coumaroyl)-beta-D-glucose → ternatin C3 + alpha-D-glucopyranose  (CCO-CYTOSOL)
   Genes: G-16035 and G-16036

2. RXN-14496-CPD-7864/CPD-8674//CPD-15371/GLC.33., EC 2.3.1.-
   ternatin C5 + 1-O-(4-coumaroyl)-beta-D-glucose → ternatin C3 + beta-D-glucopyranose  (CCO-CYTOSOL)
   Genes: G-16035 and G-16036

3. RXN-14496, EC 2.3.1.-
   ternatin C5 + 1-O-(4-coumaroyl)-beta-D-glucose → ternatin C3 + D-glucopyranose  (CCO-CYTOSOL)
   Genes: G-16035 and G-16036

Subsystem: ternatin C3 biosynthesis